Purine metabolism in Mycoplasmoides gallisepticum str. R(low)
Subsystem of KBase model GCF_000092585.1, a genome-scale metabolic model of Mycoplasmoides gallisepticum str. R(low). It holds 31 reactions and 11 genes.
The model file names no subsystems; reactions are grouped by the subsystem or pathway that their identifiers have in BiGG, VMH, KEGG or MetaCyc, so a group may be only a fragment of its pathway.

1. inosine:phosphate alpha-D-ribosyltransferase, EC 2.4.2.1, 2.4.2.15
   Phosphate + Inosine <-> HYXN + Ribose 1-phosphate  (cytosol)
   Genes: MGA_RS03300

2. IMP:diphosphate phospho-D-ribosyltransferase, EC 2.4.2.8
   PRPP + HYXN -> PPi + H+ + IMP  (cytosol)
   Genes: MGA_RS00125

3. AMP aminohydrolase, EC 3.5.4.17, 3.5.4.6
   NH3 + IMP -> H2O + AMP + H+  (cytosol)

4. Deoxyinosine:orthophosphate ribosyltransferase, EC 2.4.2.1, 2.4.2.4
   Phosphate + Deoxyinosine <-> HYXN + deoxyribose-1-phosphate  (cytosol)
   Genes: MGA_RS03300

5. Deoxyadenosine:orthophosphate ribosyltransferase, EC 2.4.2.1
   Phosphate + Deoxyadenosine <-> Adenine + deoxyribose-1-phosphate  (cytosol)
   Genes: MGA_RS03300

6. AMP:diphosphate phospho-D-ribosyltransferase, EC 2.4.2.7, 2.4.2.8
   PRPP + Adenine -> PPi + AMP + H+  (cytosol)
   Genes: MGA_RS01070

7. Adenosine:phosphate alpha-D-ribosyltransferase, EC 2.4.2.1
   Phosphate + Adenosine <-> Adenine + Ribose 1-phosphate  (cytosol)
   Genes: MGA_RS03300

8. guanosine:phosphate alpha-D-ribosyltransferase, EC 2.4.2.1, 2.4.2.15
   Phosphate + Guanosine <-> Guanine + Ribose 1-phosphate  (cytosol)
   Genes: MGA_RS03300

9. GMP:diphosphate 5-phospho-alpha-D-ribosyltransferase, EC 2.4.2.22, 2.4.2.7, 2.4.2.8
   PRPP + Guanine -> PPi + H+ + GMP  (cytosol)
   Genes: MGA_RS00125

10. ATP:GMP phosphotransferase, EC 2.7.4.8
   ATP + H+ + GMP <-> ADP + GDP  (cytosol)
   Genes: MGA_RS03575

11. Deoxyguanosine:orthophosphate ribosyltransferase, EC 2.4.2.1, 2.4.2.4
   Phosphate + Deoxyguanosine <-> Guanine + deoxyribose-1-phosphate  (cytosol)
   Genes: MGA_RS03300

12. Xanthosine:orthophosphate ribosyltransferase, EC 2.4.2.-, 2.4.2.1
   Phosphate + Xanthosine <-> XAN + Ribose 1-phosphate  (cytosol)
   Genes: MGA_RS03300

13. XMP:pyrophosphate phosphoribosyltransferase, EC 2.4.2.22, 2.4.2.8
   PRPP + XAN -> PPi + H+ + XMP  (cytosol)
   Genes: MGA_RS00125

14. hypoxanthine:NAD+ oxidoreductase, EC 1.17.1.4
   NADH + H+ + XAN -> H2O + NAD + HYXN  (cytosol)

15. ATP:AMP phosphotransferase, EC 2.7.4.3
   ATP + AMP + H+ <-> 2 ADP  (cytosol)
   Genes: MGA_RS00355

16. rxn04457
   5-Hydroxy-2-oxo-4-ureido-2,5-dihydro-1H-imidazole-5-carboxylate -> CO2 + (R)-Allantoin  (cytosol)

17. ATP:deoxyguanosine 5'-phosphotransferase, EC 2.7.1.113
   ATP + Deoxyguanosine <-> ADP + H+ + dGMP  (cytosol)
   Genes: MGA_RS02795 and MGA_RS02790

18. ATP:(d)GMP phosphotransferase, EC 2.7.4.12, 2.7.4.8
   ATP + H+ + dGMP <-> ADP + dGDP  (cytosol)
   Genes: MGA_RS03575

19. ATP:deoxyadenosine 5'-phosphotransferase, EC 2.7.1.76
   ATP + Deoxyadenosine <-> ADP + H+ + dAMP  (cytosol)
   Genes: MGA_RS02795 and MGA_RS02790

20. ATP:dAMP phosphotransferase, EC 2.7.4.11, 2.7.4.3
   ATP + H+ + dAMP <-> ADP + dADP  (cytosol)
   Genes: MGA_RS00355

21. 2'-Deoxyadenosine 5'-diphosphate:oxidized-thioredoxin 2'-oxidoreductase, EC 1.17.4.1
   ADP + trdrd -> H2O + dADP + trdox  (cytosol)
   Genes: MGA_RS00225 and MGA_RS00215 and MGA_RS00220

22. ATP:GTP 3'-diphosphotransferase, EC 2.7.6.5
   ATP + GTP <-> AMP + 2 H+ + Guanosine 5'-triphosphate,3'-diphosphate  (cytosol)
   Genes: MGA_RS01055

23. 2'-Deoxyguanosine 5'-diphosphate:oxidized-thioredoxin 2'-oxidoreductase, EC 1.17.4.1
   GDP + trdrd -> H2O + dGDP + trdox  (cytosol)
   Genes: MGA_RS00225 and MGA_RS00215 and MGA_RS00220

24. (S)-ureidoglycolate amidohydrolase (decarboxylating), EC 3.5.1.116, 3.5.3.19
   CO2 + 2 NH3 + Glyoxalate -> H2O + 2 H+ + Ureidoglycolate  (cytosol)

25. ADP-ribose ribophosphohydrolase, EC 3.6.1.-, 3.6.1.13, 3.6.1.21
   AMP + 2 H+ + ribose-5-phosphate -> H2O + ADPribose  (cytosol)

26. Ribose-5-phosphate:ammonia ligase (ADP-forming), EC 6.3.4.7
   ATP + NH3 + ribose-5-phosphate -> ADP + Phosphate + H+ + 5-Phosphoribosylamine  (cytosol)

27. 5-Phospho-D-ribosylamine:glycine ligase (ADP-forming), EC 6.3.4.13
   ATP + Glycine + 5-Phosphoribosylamine -> ADP + Phosphate + H+ + GAR  (cytosol)

28. 10-Formyltetrahydrofolate:5'-phosphoribosylglycinamide formyltransferase, EC 2.1.2.2
   10-Formyltetrahydrofolate + GAR -> H+ + Tetrahydrofolate + N-Formyl-GAR  (cytosol)

29. 5'-Phosphoribosylformylglycinamide:L-glutamine amido-ligase (ADP-forming), EC 6.3.5.3
   H2O + ATP + L-Glutamine + N-Formyl-GAR -> ADP + Phosphate + L-Glutamate + H+ + 5'-Phosphoribosylformylglycinamidine  (cytosol)

30. 2-(Formamido)-N1-(5-phosphoribosyl)acetamidine cyclo-ligase (ADP-forming), EC 6.3.3.1
   ATP + 5'-Phosphoribosylformylglycinamidine -> ADP + Phosphate + H+ + AIR  (cytosol)

31. xanthine:NAD+ oxidoreductase, EC 1.1.1.204, 1.17.1.4
   NADH + H+ + Urate -> H2O + NAD + XAN  (cytosol)

Genes: MGA_RS00125, MGA_RS03300, MGA_RS00355, MGA_RS02795, MGA_RS02790, MGA_RS01070, MGA_RS03575, MGA_RS00225, MGA_RS00215, MGA_RS00220, MGA_RS01055